Path2Models BMID000000140729: Starch and sucrose metabolism
Organism: Methanococcus maripaludis (strain C6 / ATCC BAA-1332)
10 reactions and 12 genes.
The model assigns no subsystems; reactions are grouped by the KEGG pathway of their KEGG reaction, so a group may be only a fragment of its pathway. Arrows are two-way because the pipeline did not curate directions.

1. alpha-D-Glucose 6-phosphate ketol-isomerase (MNXR35757_i), EC 5.3.1.9
   beta-D-fructofuranose 6-phosphate(2-) <-> alpha-D-glucose 6-phosphate(2-)  (intracellular)
   Genes: MmarC6_1379 or MetaCyc_GHN2_1422_MONOMER

2. ATP:alpha-D-glucose 6-phosphotransferase (MNXR14890_i), EC 2.7.1.1, 2.7.1.2
   H(+) + alpha-D-glucose 6-phosphate(2-) + ADP <-> ATP + alpha-D-glucose  (intracellular)
   Genes: MmarC6_1378

3. alpha-D-Glucose 6-phosphate phosphohydrolase (MNXR14892_i), EC 3.1.3.9
   H2O + alpha-D-glucose 6-phosphate(2-) <-> phosphate + alpha-D-glucose  (intracellular)
   Genes: MmarC6_1378

4. alpha-D-Glucose 1-phosphate 1,6-phosphomutase (MNXR34277_i), EC 5.4.2.10, 5.4.2.2, 5.4.2.5, 5.4.2.6, 5.4.2.8
   alpha-D-glucose 6-phosphate(2-) <-> alpha-D-glucose 1-phosphate(2-)  (intracellular)
   Genes: MetaCyc_GHN2_1628_MONOMER

5. UTP:alpha-D-glucose-1-phosphate uridylyltransferase (MNXR37123_i), EC 2.7.7.9
   H(+) + diphosphate(3-) + UDP-D-glucose(2-) <-> H(+) + UTP (3-) + alpha-D-glucose 1-phosphate(2-)  (intracellular)
   Genes: MmarC6_1576 or MetaCyc_GHN2_1622_MONOMER

6. 1,4-alpha-D-Glucan:orthophosphate alpha-D-glucosyltransferase (MNXR59323_i), EC 2.4.1.1
   linear maltodextrin + alpha-D-glucose 1-phosphate(2-) <-> starch + phosphate  (intracellular)
   Genes: MmarC6_1452

7. 1,4-alpha-D-Glucan glucanohydrolase (MNXR14946_i), EC 3.2.1.1
   starch <-> starch + H2O  (intracellular)
   Genes: MmarC6_1383

8. UDP-glucose:NAD+ 6-oxidoreductase (MNXR24865_i), EC 1.1.1.22
   H2O + UDP-D-glucose(2-) + 2 NAD(+) <-> 3 H(+) + 2 NADH(2-) + UDP-alpha-D-glucuronate(3-)  (intracellular)
   Genes: MmarC6_0603 or MetaCyc_GHN2_608_MONOMER

9. 1,4-(1,3;1,4)-beta-D-Glucan 4-glucanohydrolase (MNXR35779_i), EC 3.2.1.4, 3.2.1.91
   H2O + Cellulose <-> cellobiose + Cellulose  (intracellular)
   Genes: MmarC6_1551

10. ADP-glucose:1,4-alpha-D-glucan 4-alpha-D-glucosyltransferase (MNXR59368_i), EC 2.4.1.21
   linear maltodextrin + ADP <-> ADP-D-glucose + linear maltodextrin  (intracellular)
   Genes: MmarC6_1380

Genes: MmarC6_1379, MetaCyc_GHN2_1422_MONOMER, MmarC6_1576, MetaCyc_GHN2_1622_MONOMER, MmarC6_0603, MetaCyc_GHN2_608_MONOMER, MmarC6_1551, MmarC6_1383, MmarC6_1452, MmarC6_1380, MmarC6_1378, MetaCyc_GHN2_1628_MONOMER